testTissueModel (opencobra/cobratoolbox): Thiamine Metabolism
Organism: Homo sapiens
6 reactions and 2 genes.

- H2O + Thiamine diphosphate -> H+ + Phosphate + Thiamin monophosphate in the mitochondrion. thiamin pyrophosphatase, mitochondrial (EC 3.6.1.15), no gene assigned.
- H2O + Thiamine diphosphate -> H+ + Phosphate + Thiamin monophosphate in the cytosol. thiamin pyrophosphatase (EC 3.6.1.15), no gene assigned. _01-25-05 IT
AMF
- H2O + Thiamin monophosphate -> Phosphate + Thiamin in the cytosol. thiamin phosphatase (EC 3.1.3.2), no gene assigned. EC 3.1.3.-
NCD
- ATP + Thiamin -> AMP + H+ + Thiamine diphosphate in the cytosol. thiamine diphosphokinase (EC 2.7.6.2), encoded by TPK1.
- ATP + Thiamine diphosphate -> ADP + Thiamin triphosphate in the cytosol. thiamine-diphosphate kinase (EC 2.7.4.15), no gene assigned. also EC 2.7.6.2 - NCD
- H2O + Thiamin triphosphate -> H+ + Phosphate + Thiamine diphosphate in the cytosol. thiamine-triphosphatase (EC 3.6.1.28), encoded by THTPA.

Genes: THTPA, TPK1